One subsystem of Path2Models BMID000000141952, a genome-scale metabolic model of Haemophilus influenzae F3047: 15 reactions and 23 genes.
The model assigns no subsystems; reactions are grouped by the KEGG pathway of their KEGG reaction, so a group may be only a fragment of its pathway. Arrows are two-way because the pipeline did not curate directions.

1. D-fructose-1,6-bisphosphate D-glyceraldehyde-3-phosphate-lyase (glycerone-phosphate-forming), EC 4.1.2.13
   D-fructofuranose 1,6-bisphosphate(4-) ⇌ D-glyceraldehyde 3-phosphate + glycerone phosphate  (intracellular)
   Genes: HICON_08950 or MetaCyc_GJ9O_648_MONOMER

2. D-glyceraldehyde-3-phosphate aldose-ketose-isomerase, EC 5.3.1.1
   glycerone phosphate ⇌ D-glyceraldehyde 3-phosphate  (intracellular)
   Genes: HICON_08100 or MetaCyc_GJ9O_564_MONOMER or MetaCyc_GJ9O_565_MONOMER

3. D-Fructose 1-phosphate D-glyceraldehyde-3-phosphate-lyase, EC 4.1.2.13
   D-glyceraldehyde + glycerone phosphate ⇌ D-fructofuranose 1-phosphate(2-)  (intracellular)
   Genes: HICON_08950

4. Protein-N(pai)-phosphohistidine:sugar N(pai)-phosphotransferase, EC 2.7.1.69
   2 H(+) + Protein histidine + D-fructofuranose 1-phosphate(2-) ⇌ beta-D-fructofuranose + Protein N(pi)-phospho-L-histidine  (intracellular)
   Genes: HICON_09670 or HICON_09690

5. ATP:D-fructose 1-phosphotransferase, EC 2.7.1.3
   H(+) + ADP + D-fructofuranose 1-phosphate(2-) ⇌ beta-D-fructofuranose + ATP  (intracellular)
   Genes: HICON_09670 or HICON_09690

6. ATP:D-fructose-1-phosphate 6-phosphotransferase, EC 2.7.1.56
   H(+) + D-fructofuranose 1,6-bisphosphate(4-) + ADP ⇌ ATP + D-fructofuranose 1-phosphate(2-)  (intracellular)
   Genes: HICON_09680 or MetaCyc_GJ9O_721_MONOMER

7. L-Fuculose-1-phosphate lactaldehyde-lyase, EC 4.1.2.17
   (S)-lactaldehyde + glycerone phosphate ⇌ L-fuculose 1-phosphate(2-)  (intracellular)
   Genes: HICON_06870 or MetaCyc_GJ9O_416_MONOMER

8. ATP:L-fuculose 1-phosphotransferase, EC 2.7.1.51
   H(+) + L-fuculose 1-phosphate(2-) + ADP ⇌ L-fuculose + ATP  (intracellular)
   Genes: HICON_06850 or MetaCyc_GJ9O_414_MONOMER

9. L-fucose aldose-ketose-isomerase, EC 5.3.1.25, 5.3.1.3
   L-fuculose ⇌ L-fucose  (intracellular)
   Genes: HICON_06840 or MetaCyc_GJ9O_413_MONOMER

10. ATP:D-fructose-6-phosphate 1-phosphotransferase, EC 2.7.1.11
   H(+) + D-fructofuranose 1,6-bisphosphate(4-) + ADP ⇌ ATP + beta-D-fructofuranose 6-phosphate(2-)  (intracellular)
   Genes: HICON_04180 or HICON_00780 or HICON_08220 or MetaCyc_GJ9O_140_MONOMER

11. D-Fructose-1,6-bisphosphate 1-phosphohydrolase, EC 3.1.3.11
   H2O + D-fructofuranose 1,6-bisphosphate(4-) ⇌ beta-D-fructofuranose 6-phosphate(2-) + phosphate  (intracellular)
   Genes: HICON_00780 or HICON_08220 or HICON_04180 or MetaCyc_GJ9O_575_MONOMER or MetaCyc_GJ9O_1689_MONOMER

12. diphosphate:D-fructose-6-phosphate 1-phosphotransferase, EC 2.7.1.90
   H(+) + D-fructofuranose 1,6-bisphosphate(4-) + phosphate ⇌ diphosphate(3-) + beta-D-fructofuranose 6-phosphate(2-)  (intracellular)
   Genes: HICON_00780 or HICON_04180 or HICON_08220

13. D-mannose-6-phosphate aldose-ketose-isomerase, EC 5.3.1.8
   beta-D-fructofuranose 6-phosphate(2-) ⇌ D-mannopyranose 6-phosphate(2-)  (intracellular)

14. D-mannose 6-phosphate 1,6-phosphomutase, EC 5.4.2.8
   alpha-D-mannose 1-phosphate(2-) ⇌ D-mannopyranose 6-phosphate(2-)  (intracellular)
   Genes: HICON_06570 or MetaCyc_GJ9O_1411_MONOMER

15. GTP:alpha-D-mannose-1-phosphate guanylyltransferase, EC 2.7.7.13
   H(+) + GTP + alpha-D-mannose 1-phosphate(2-) ⇌ diphosphate(3-) + GDP-alpha-D-mannose  (intracellular)

Subsystem: Fructose and mannose metabolism